One subsystem of blankName (saracardoso/Metabolic_Models), a genome-scale metabolic model of Homo sapiens: 57 reactions and 31 genes.

1. MAR01437, EC 2.3.3.10
   acetoacetyl-CoA + acetyl-CoA + H2O -> CoA + H+ + HMG-CoA  (cytosol)
   Genes: HMGCS1
   Evidence: PMID 7913309, 11087424, 11108725, 1358203, 7893153 Closed in the default model.

2. MAR01451, EC 4.1.1.33
   (R)-5-diphosphomevalonate + ATP -> ADP + CO2 + isopentenyl-pPP + Pi  (cytosol)
   Genes: MVD
   Evidence: PMID 8626466, 11108725, 12121718, 12520181, 12736493, 12913254, 14972328, 15467276, 17180682, 8626466, 9375384

3. MAR01457, EC 2.5.1.1, 2.5.1.10, 2.5.1.29
   dimethylallyl-PP + isopentenyl-pPP -> geranyl-PP + PPi  (cytosol)
   Genes: GGPS1 or FDPS
   Evidence: PMID 10026212, 9741684, 16684881, 11108725, 12121718, 17180682, 7295734, 8119922, 8188698

4. MAR01460, EC 2.5.1.1, 2.5.1.10, 2.5.1.29
   geranyl-PP + isopentenyl-pPP -> farnesyl-PP + PPi  (cytosol)
   Genes: GGPS1 or FDPS
   Evidence: PMID 10026212, 9741684, 16684881, 11108725, 12121718, 17180682, 7295734, 8119922, 8188698

5. MAR01531, EC 1.14.13.15
   H+ + NADH + O2 + provitamin D3 -> 27alpha-hydroxy-7-dehydrocholesterol + H2O + NAD+  (cytosol)
   Genes: CYP27A1
   Evidence: PMID 11254748, 12581873 Closed in the default model.

6. MAR01570, EC 1.3.1.72
   H+ + NADPH + zymosterol -> cholestenol + NADP+  (cytosol)
   Genes: DHCR24
   Evidence: PMID 12162789, 9291139, 9638657

7. MAR01577, EC 4.1.3.4
   HMG-CoA -> acetoacetate + acetyl-CoA  (mitochondria)
   Genes: HMGCL or HMGCLL1
   Evidence: PMID 8440722, 164460, 8440722

8. MAR01576, EC 6.2.1.16
   acetoacetate + ATP + CoA -> acetoacetyl-CoA + AMP + PPi  (mitochondria)
   Genes: AACS
   Evidence: PMID 4073493

9. MAR03105, EC 2.3.1.9
   acetoacetyl-CoA + CoA <-> 2 acetyl-CoA  (peroxisome)
   Genes: ACAT2
   Evidence: PMID 10064897, 10806397, 1121274, 11330060, 15733928, 1679347, 16927236, 17236799, 1735445, 1979337, 3194209, 6131897, 6378901, 7911016, 8241273

10. MAR04630, EC 1.1.1.34
   2 H+ + HMG-CoA + 2 NADPH -> (R)-mevalonate + CoA + 2 NADP+  (peroxisome)
   Genes: HMGCR
   Evidence: PMID 10698924, 11108725, 12454262, 3745272, 3883347 Closed in the default model.

11. Mevalonate Kinase (ATP), EC 2.7.1.36
   (R)-mevalonate + ATP -> ADP + H+ + (R)-5-phosphomevalonate  (peroxisome)
   Genes: MVK
   Evidence: PMID 11111079

12. Phosphomevalonate Kinase, EC 2.7.4.2
   ATP + (R)-5-phosphomevalonate -> ADP + (R)-5-diphosphomevalonate  (peroxisome)
   Genes: PMVK
   Evidence: PMID 11111079

13. Diphosphomevalonate Decarboxylase, EC 4.1.1.33
   ATP + (R)-5-diphosphomevalonate -> ADP + CO2 + isopentenyl-pPP + Pi  (peroxisome)
   Genes: MVD
   Evidence: PMID 8188698

14. Dimethylallyltranstransferase, EC 2.5.1.1
   isopentenyl-pPP + dimethylallyl-PP -> PPi + geranyl-PP  (peroxisome)
   Genes: FDPS
   Evidence: PMID 8188698

15. Geranyltranstransferase, EC 2.5.1.10
   isopentenyl-pPP + geranyl-PP -> PPi + farnesyl-PP  (peroxisome)
   Genes: FDPS
   Evidence: PMID 8188698

16. Isopentenyl-Diphosphate D-Isomerase, EC 5.3.3.2
   isopentenyl-pPP <-> dimethylallyl-PP  (peroxisome)
   Genes: IDI1 or IDI2
   Evidence: PMID 11111079

17. Hydroxymethylglutaryl Coenzyme A Lyase, EC 4.1.3.4
   HMG-CoA -> acetyl-CoA + acetoacetate  (peroxisome)
   Genes: HMGCL
   Evidence: PMID 11111079 Closed in the default model.

18. Cytochrome P450 Lanosterol 14-Alpha-Demethylase (NADP), EC 1.14.14.1
   2 H+ + lanosterol + 3 NADPH + 3 O2 -> 4,4-dimethyl-5alpha-cholesta-8,14,24-trien-3beta-ol + formate + 4 H2O + 3 NADP+  (cytosol)
   Genes: CYP4F8
   Evidence: PMID 10405341

19. Cholesterol Monooxygenase
   cholesterol + H+ + NADPH + O2 -> H2O + NADP+ + 20-hydroxycholesterol  (mitochondria)
   Evidence: PMID 1525048 Closed in the default model.

20. Squalene Synthase, EC 2.5.1.21
   H+ + NADPH + 2 farnesyl-PP -> NADP+ + 2 PPi + squalene  (endoplasmic reticulum)
   Genes: FDFT1
   Evidence: PMID 1318747

21. Squalene Epoxidase, Endoplasmic Reticular (NADP), EC 1.14.99.7
   H+ + NADPH + O2 + squalene -> H2O + NADP+ + squalene 2,3-oxide  (endoplasmic reticulum)
   Genes: SQLE
   Evidence: PMID 1964954

22. Lanosterol Synthase, EC 5.4.99.7
   squalene 2,3-oxide -> lanosterol  (endoplasmic reticulum)
   Genes: LSS
   Evidence: PMID 17925399, 17925400, 18830876, 18830877

23. Lanosterol, NADPH:Oxygen Oxidoreductase (14-Methyl Cleaving), EC 1.14.13.70
   2 H+ + 3 NADPH + 3 O2 + lanosterol -> formate + 4 H2O + 3 NADP+ + 4,4-dimethyl-5alpha-cholesta-8,14,24-trien-3beta-ol  (endoplasmic reticulum)
   Genes: CYP51A1
   Evidence: PMID 11969204, 7946524

24. C-14 Sterol Reductase, EC 1.3.1.70
   H+ + NADPH + 4,4-dimethyl-5alpha-cholesta-8,14,24-trien-3beta-ol -> NADP+ + 14-demethyllanosterol  (endoplasmic reticulum)
   Genes: TM7SF2
   Evidence: PMID 16784888

25. C-4 Sterol Methyl Oxidase (4, 4-Dimethylzymosterol), EC 4.2.1.17
   3 H+ + 3 NADPH + 3 O2 + 14-demethyllanosterol -> 4 H2O + 3 NADP+ + 4alpha-carboxy-4beta-methyl-5alpha-cholesta-8,24-dien-3beta-ol  (endoplasmic reticulum)
   Genes: MSMO1

26. C-3 Sterol Dehydrogenase (4-Methylzymosterol)
   NADP+ + 4alpha-carboxy-4beta-methyl-5alpha-cholesta-8,24-dien-3beta-ol -> CO2 + H+ + NADPH + 3-keto-4-methylzymosterol  (endoplasmic reticulum)
   Genes: NSDHL
   Evidence: PMID 10710235, 14506130

27. C-4 Methyl Sterol Oxidase
   NADP+ + O2 + 3-keto-4-methylzymosterol -> CO2 + H+ + NADPH + Zymosterol Intermediate 2  (endoplasmic reticulum)
   Genes: NSDHL

28. C-3 Sterol Keto Reductase (Zymosterol), EC 4.2.1.17
   H+ + NADPH + Zymosterol Intermediate 2 -> NADP+ + zymosterol  (endoplasmic reticulum)
   Genes: HSD17B4
   Evidence: PMID 12829805

29. 3-Beta-Hydroxysteroid-Delta (8), Delta (7)-Isomerase, EC 5.3.3.5
   zymosterol -> 5alpha-cholesta-7,24-dien-3beta-ol  (endoplasmic reticulum)
   Genes: EBP
   Evidence: PMID 10391219

30. Lathosterol Oxidase, EC 1.3.3.2
   H+ + NADPH + O2 + 5alpha-cholesta-7,24-dien-3beta-ol -> 2 H2O + NADP+ + 7-dehydrodesmosterol  (endoplasmic reticulum)
   Genes: SC5D
   Evidence: PMID 10344195 Closed in the default model.

31. 7-Dehydrocholesterol Reductase, EC 1.3.1.21
   H+ + NADPH + 7-dehydrodesmosterol -> NADP+ + desmosterol  (endoplasmic reticulum)
   Genes: DHCR7
   Evidence: PMID 9465114 Closed in the default model.

32. 24-Dehydrocholesterol Reductase [Precursor], EC 2.3.1.42
   FADH2 + desmosterol -> cholesterol + FAD  (endoplasmic reticulum)
   Genes: DHCR24
   Evidence: PMID 17984220, 19520779, 19520780 Closed in the default model.

33. Desmosterol Reductase
   H+ + NADPH + desmosterol -> cholesterol + NADP+  (endoplasmic reticulum)
   Genes: DHCR24
   Evidence: PMID 17015489, 18216769, 6833883, 11229876 Closed in the default model.

34. Lanosterol D24-Reductase, EC 1.3.1.72
   NADP+ + lathosterol <-> H+ + NADPH + 5alpha-cholesta-7,24-dien-3beta-ol  (endoplasmic reticulum)
   Genes: DHCR24
   Evidence: PMID 7946524

35. Delta24-Sterol Reductase, EC 1.3.1.72
   H+ + NADPH + zymosterol -> NADP+ + cholestenol  (endoplasmic reticulum)
   Genes: DHCR24
   Evidence: PMID 12162789, 9291139, 9638657 Closed in the default model.

36. 3-Beta-Hydroxysteroid-Delta (8), Delta (7)-Isomerase, EC 5.3.3.5
   cholestenol -> lathosterol  (endoplasmic reticulum)
   Genes: EBP
   Evidence: PMID 10391219

37. Lathosterol Oxidase, EC 1.3.3.2
   H+ + NADPH + O2 + lathosterol -> 2 H2O + NADP+ + provitamin D3  (endoplasmic reticulum)
   Genes: SC5D or CYP7A1
   Evidence: PMID 10344195 Closed in the default model.

38. 7-Dehydrocholesterol Reductase, EC 1.3.1.21
   H+ + NADPH + provitamin D3 -> cholesterol + NADP+  (endoplasmic reticulum)
   Genes: DHCR7
   Evidence: PMID 15670717 Closed in the default model.

39. 5Alpha-Cholest-7-En-3Beta-Ol Delta7-Delta8-Isomerase, EC 5.3.3.5
   lathosterol <-> cholestenol  (endoplasmic reticulum)
   Genes: EBP
   Evidence: PMID 12133002, 4475632, 5810070

40. C-4 Methyl Sterol Oxidase
   NAD+ + O2 + 3-keto-4-methylzymosterol -> CO2 + H+ + NADH + Zymosterol Intermediate 2  (endoplasmic reticulum)
   Genes: MSMO1 or NSDHL

41. Hydroxysteroid (17-Beta) Dehydrogenase 7, EC 1.1.1.270
   3 H+ + NADP+ + 3-keto-4-methylzymosterol -> NADPH + 4alpha-methylzymosterol  (endoplasmic reticulum)
   Genes: HSD17B7
   Evidence: PMID 10544267, 12732193, 12829805 Closed in the default model.

42. Biosynthesis of Steroids Enzyme Catalyzed
   2 H2O + 4alpha-methylzymosterol -> CO2 + 6 H+ + zymosterol  (endoplasmic reticulum)
   Evidence: PMID 11108725 Closed in the default model.

43. C-3 Sterol Dehydrogenase (4-Methylzymosterol)
   NAD+ + 4alpha-carboxy-4beta-methyl-5alpha-cholesta-8,24-dien-3beta-ol -> CO2 + H+ + NADH + 3-keto-4-methylzymosterol  (endoplasmic reticulum)
   Genes: NSDHL
   Evidence: PMID 12829805

44. 4, 4-Dimethyl-5A-Cholesta-8, 24-Dien-3B-Ol:NADP+ D14-Oxidoreductase, EC 1.3.1.70
   NADP+ + 14-demethyllanosterol <-> H+ + NADPH + 4,4-dimethyl-5alpha-cholesta-8,14,24-trien-3beta-ol  (endoplasmic reticulum)
   Genes: TM7SF2
   Evidence: PMID 11969204, 7946524

45. Methylsterol Monooxygenase, EC 1.14.13.72
   H+ + NADPH + 2 O2 + 14-demethyllanosterol -> 2 H2O + NADP+ + 4alpha-carboxy-4beta-methyl-5alpha-cholesta-8,24-dien-3beta-ol  (endoplasmic reticulum)
   Evidence: PMID 14653780, 6299366, 7430141

46. Farnesyl-Diphosphate:Farnesyl-Diphosphate Farnesyltransferase, EC 2.5.1.21
   2 farnesyl-PP -> PPi + presqualene-PP  (endoplasmic reticulum)
   Genes: FDFT1
   Evidence: PMID 11108725, 1527001, 17180682, 7864626, 8509416 Closed in the default model.

47. Presqualene Diphosphate:Farnesyl-Diphosphate Farnesyltransferase, EC 2.5.1.21
   H+ + NADPH + presqualene-PP -> NADP+ + PPi + squalene  (endoplasmic reticulum)
   Genes: FDFT1
   Evidence: PMID 10449533, 1527001, 7864626, 8509416 Closed in the default model.

48. RE3180C
   3 24,25-dihydrolanosterol + CO2 <-> 2 H2O + 3 4,4-Dimethylcholesta-8(9),14-Dien-3Beta-Ol + 4 One Carbon Unit  (cytosol)
   Evidence: PMID 11111101

49. Delta14-Sterol Reductase, EC 1.3.1.70
   H+ + NADPH + 4,4-Dimethylcholesta-8(9),14-Dien-3Beta-Ol <-> 4,4-dimethyl-5alpha-cholesta-8-en-3-beta-ol + NADP+  (cytosol)
   Genes: TM7SF2
   Evidence: PMID 11111101

50. RE3181C
   CO2 + 3 lanosterol -> 3 4,4-dimethyl-5alpha-cholesta-8,14,24-trien-3beta-ol + 2 H2O + 4 One Carbon Unit  (cytosol)
   Evidence: PMID 11111101

51. Hydrolysis of 1-Gamma-Linolenoyl-Cholesterol, Cholesterol-Ester (18:3, Delta 6, 9, 12), EC 3.1.1.13
   H2O + 1-Gamma-Linolenoyl-Cholesterol, Cholesterol-Ester (18:3, Delta 6, 9, 12) -> cholesterol + gamma-linolenate + H+  (lysosome)
   Genes: LIPA or CEL
   Evidence: PMID 377822 Closed in the default model.

52. Hydrolysis of 1-Linoleoyl-Cholesterol, Cholesterol-Ester (18:2, Delta 9, 12), EC 3.1.1.13
   H2O + 1-Linoleoyl-Cholesterol, Cholesterol-Ester (18:2, Delta 9, 12) -> cholesterol + H+ + linoleate  (lysosome)
   Genes: LIPA or CEL
   Evidence: PMID 377822 Closed in the default model.

53. Hydrolysis of 1-Vaccenoyl-Cholesterol, Cholesterol-Ester (18:1, Delta 11), EC 3.1.1.13
   H2O + 1-Vaccenoyl-Cholesterol, Cholesterol-Ester (18:1, Delta 11) -> cholesterol + cis-vaccenic acid + H+  (lysosome)
   Genes: LIPA or CEL
   Evidence: PMID 377822 Closed in the default model.

54. Hydrolysis of 1-Timnodnoyl-Cholesterol, Cholesterol-Ester (20:5, Delta 5, 8, 11, 14, 17), EC 3.1.1.13
   H2O + 1-Timnodnoyl-Cholesterol, Cholesterol-Ester (20:5, Delta 5,8,11,14,17) -> cholesterol + EPA + H+  (lysosome)
   Genes: LIPA or CEL
   Evidence: PMID 377822 Closed in the default model.

55. Hydrolysis of Cholesteryl Arachidonate, Cholesterol-Ester (20:4, Delta 5, 8, 11, 14), EC 3.1.1.13
   H2O + Cholesteryl Arachidonate, Cholesterol-Ester (20:4, Delta 5,8,11,14) -> arachidonate + cholesterol + H+  (lysosome)
   Genes: LIPA or CEL
   Evidence: PMID 377822 Closed in the default model.

56. Hydrolysis of Cholesteryl Docosahexanoate, Cholesterol-Ester (22:6, Delta 4, 7, 10, 13, 16, 19), EC 3.1.1.13
   H2O + Cholesteryl Docosahexanoate, Cholesterol-Ester (22:6, Delta 4,7,10,13,16,19) -> cholesterol + DHA + H+  (lysosome)
   Genes: LIPA or CEL
   Evidence: PMID 377822 Closed in the default model.

57. Formation of Mevalonate-Lactone
   (R)-mevalonate + H+ -> H2O + Mevalonate-Lactone  (cytosol)
   Evidence: PMID 11522061 Closed in the default model.

Genes: HMGCS1, MVD, GGPS1, FDPS, CYP27A1, DHCR24, AACS, HMGCL, HMGCLL1, ACAT2, HMGCR, TM7SF2, NSDHL, HSD17B4, MSMO1, DHCR7, EBP, IDI1, IDI2, CYP4F8, LSS, SC5D, CYP7A1, MVK, PMVK, SQLE, FDFT1, CYP51A1, HSD17B7, LIPA, CEL

Subsystem: Cholesterol metabolism